Carbon metabolism - Corynebacterium canis
KEGG pathway ccaw01200
Organism: Corynebacterium canis (Prokaryotes > Bacteria > Actinomycetota > Corynebacterium)
Projected from a reference pathway through KEGG orthologs, so not all of it need apply to this organism.
Class: Pathway map

Carbon metabolism is the most basic aspect of life. This map presents an overall view of central carbon metabolism, where the number of carbons is shown for each compound denoted by a circle, excluding a cofactor (CoA, CoM, THF, or THMPT) that is replaced by an asterisk. The map contains carbon utilization pathways of glycolysis (map00010), pentose phosphate pathway (map00030), and citrate cycle (map00020), and six known carbon fixation pathways (map00710 and map00720) as well as some pathways of methane metabolism (map00680). The six carbon fixation pathways are: (1) reductive pentose phosphate cycle (Calvin cycle) in plants and cyanobacteria that perform oxygenic photosynthesis, (2) reductive citrate cycle in photosynthetic green sulfur bacteria and some chemolithoautotrophs, (3) 3-hydroxypropionate bi-cycle in photosynthetic green nonsulfur bacteria, two variants of 4-hydroxybutyrate pathways in Crenarchaeota called (4) hydroxypropionate-hydroxybutyrate cycle and (5) dicarboxylate-hydroxybutyrate cycle, and (6) reductive acetyl-CoA pathway in methanogenic bacteria.

## Pentose phosphate pathway (Pentose phosphate cycle) (module M00004, complete in this genome)
1. beta-D-Glucose 6-phosphate => D-Glucono-1,5-lactone 6-phosphate. beta-D-Glucose 6-phosphate + NADP+ <=> D-Glucono-1,5-lactone 6-phosphate + NADPH + H+ (R02736, EC 1.1.1.363, 1.1.1.49). Catalysed by glucose-6-phosphate 1-dehydrogenase: zwf (CCANI_07505). Alternatively: beta-D-Glucose 6-phosphate + NAD+ <=> D-Glucono-1,5-lactone 6-phosphate + NADH + H+ (R10907, EC 1.1.1.363). Catalysed by glucose-6-phosphate 1-dehydrogenase: zwf.
2. D-Glucono-1,5-lactone 6-phosphate => 6-Phospho-D-gluconate. D-Glucono-1,5-lactone 6-phosphate + H2O <=> 6-Phospho-D-gluconate (R02035, EC 3.1.1.31). Catalysed by 6-phosphogluconolactonase: pgl (CCANI_07515).
3. 6-Phospho-D-gluconate => D-Ribulose 5-phosphate. 6-Phospho-D-gluconate + NADP+ <=> D-Ribulose 5-phosphate + CO2 + NADPH + H+ (R01528, EC 1.1.1.44). Catalysed by 6-phosphogluconate dehydrogenase: gndA (CCANI_06895). Alternatively: 6-Phospho-D-gluconate + NAD+ <=> D-Ribulose 5-phosphate + CO2 + NADH + H+ (R10221, EC 1.1.1.343). Catalysed by 6-phosphogluconate dehydrogenase: gndA.
4. D-Ribulose 5-phosphate <=> D-Xylulose 5-phosphate (R01529, EC 5.1.3.1). Catalysed by ribulose-phosphate 3-epimerase: rpe (CCANI_07665).
5. From the product of step 3: D-Ribulose 5-phosphate <=> D-Ribose 5-phosphate. D-Ribose 5-phosphate <=> D-Ribulose 5-phosphate (R01056, EC 5.3.1.6). Catalysed by ribose 5-phosphate isomerase B: rpiB (CCANI_10890).
6. D-Ribose 5-phosphate + D-Xylulose 5-phosphate <=> Sedoheptulose 7-phosphate + D-Glyceraldehyde 3-phosphate. Sedoheptulose 7-phosphate + D-Glyceraldehyde 3-phosphate <=> D-Ribose 5-phosphate + D-Xylulose 5-phosphate (R01641, EC 2.2.1.1). Catalysed by transketolase: tkt (CCANI_07495).
7. Sedoheptulose 7-phosphate + D-Glyceraldehyde 3-phosphate <=> D-Erythrose 4-phosphate + D-Fructose 6-phosphate (R08575, EC 2.2.1.2). Catalysed by transaldolase: tal (CCANI_07500).
8. D-Erythrose 4-phosphate + D-Xylulose 5-phosphate <=> D-Fructose 6-phosphate + D-Glyceraldehyde 3-phosphate. D-Fructose 6-phosphate + D-Glyceraldehyde 3-phosphate <=> D-Erythrose 4-phosphate + D-Xylulose 5-phosphate (R01067, EC 2.2.1.1). Catalysed by transketolase: tkt.
9. D-Fructose 6-phosphate <=> alpha-D-Glucose 6-phosphate. alpha-D-Glucose 6-phosphate <=> D-Fructose 6-phosphate (R13199, EC 5.3.1.9). Catalysed by glucose-6-phosphate isomerase: pgi (CCANI_03920).
10. alpha-D-Glucose 6-phosphate <=> beta-D-Glucose 6-phosphate (R02739, EC 5.3.1.9). Catalysed by glucose-6-phosphate isomerase: pgi.

## Glycolysis (Embden-Meyerhof pathway), glucose => pyruvate (module M00001, complete in this genome)
1. alpha-D-Glucose => alpha-D-Glucose 6-phosphate. ATP + alpha-D-Glucose <=> ADP + alpha-D-Glucose 6-phosphate (R01786, EC 2.7.1.2). Catalysed by glucokinase: bglK (CCANI_08740), glkA (CCANI_09785). Alternatively: Polyphosphate + alpha-D-Glucose <=> Polyphosphate + alpha-D-Glucose 6-phosphate (R02189, EC 2.7.1.63). Catalysed by polyphosphate glucokinase: ppgK (CCANI_08235).
2. alpha-D-Glucose 6-phosphate <=> D-Fructose 6-phosphate. Reaction R13199 (pgi), as in step 9 of module M00004.
3. D-Fructose 6-phosphate => D-Fructose 1,6-bisphosphate. ATP + D-Fructose 6-phosphate <=> ADP + D-Fructose 1,6-bisphosphate (R00756, EC 2.7.1.11). Catalysed by ATP-dependent phosphofructokinase / diphosphate-dependent phosphofructokinase: pfkA (CCANI_05960).
4. D-Fructose 1,6-bisphosphate <=> Glycerone phosphate + D-Glyceraldehyde 3-phosphate (R01068, EC 4.1.2.13). Catalysed by fructose-bisphosphate aldolase, class II: fba (CCANI_12650).
5. Glycerone phosphate <=> D-Glyceraldehyde 3-phosphate. D-Glyceraldehyde 3-phosphate <=> Glycerone phosphate (R01015, EC 5.3.1.1). Catalysed by triosephosphate isomerase (TIM): tpiA (CCANI_07590).
6. D-Glyceraldehyde 3-phosphate <=> 3-Phospho-D-glyceroyl phosphate. D-Glyceraldehyde 3-phosphate + Orthophosphate + NAD+ <=> 3-Phospho-D-glyceroyl phosphate + NADH + H+ (R01061, EC 1.2.1.12). Catalysed by glyceraldehyde 3-phosphate dehydrogenase (phosphorylating): gap1 (CCANI_04465), gap2 (CCANI_07600).
7. 3-Phospho-D-glyceroyl phosphate <=> 3-Phospho-D-glycerate. ATP + 3-Phospho-D-glycerate <=> ADP + 3-Phospho-D-glyceroyl phosphate (R01512, EC 2.7.2.3). Catalysed by phosphoglycerate kinase: pgk (CCANI_07595).
8. 3-Phospho-D-glycerate <=> 2-Phospho-D-glycerate. 2-Phospho-D-glycerate <=> 3-Phospho-D-glycerate (R01518, EC 5.4.2.11). Catalysed by 2,3-bisphosphoglycerate-dependent phosphoglycerate mutase: gpmA (CCANI_01255).
9. 2-Phospho-D-glycerate <=> Phosphoenolpyruvate. 2-Phospho-D-glycerate <=> Phosphoenolpyruvate + H2O (R00658, EC 4.2.1.11). Catalysed by enolase 1/2/3: eno (CCANI_04585).
10. Phosphoenolpyruvate => Pyruvate. ATP + Pyruvate <=> ADP + Phosphoenolpyruvate (R00200, EC 2.7.1.40). Catalysed by pyruvate kinase: pyk1 (CCANI_09290), pyk2 (CCANI_13230).

## Citrate cycle (TCA cycle, Krebs cycle) (module M00009, complete in this genome)
1. Acetyl-CoA + Oxaloacetate <=> Citrate. Citrate + CoA <=> Acetyl-CoA + H2O + Oxaloacetate (R00351, EC 2.3.3.1, 2.3.3.5). Catalysed by citrate synthase: gltA2 (CCANI_03765); 2-methylcitrate synthase: prpC2 (CCANI_02735).
2. Citrate => Isocitrate. Citrate <=> cis-Aconitate + H2O (R01325, EC 4.2.1.3). Catalysed by aconitate hydratase: acn (CCANI_07360). Then: Isocitrate <=> cis-Aconitate + H2O (R01900, EC 4.2.1.3). Catalysed by aconitate hydratase: acn. Alternatively: Citrate <=> Isocitrate (R01324, EC 4.2.1.3). Catalysed by aconitate hydratase: acn.
3. Isocitrate => 2-Oxoglutarate. Isocitrate + NADP+ <=> Oxalosuccinate + NADPH + H+ (R01899, EC 1.1.1.42). Catalysed by isocitrate dehydrogenase: icd (CCANI_02610). Then: Oxalosuccinate <=> 2-Oxoglutarate + CO2 (R00268, EC 1.1.1.42). Catalysed by isocitrate dehydrogenase: icd. Alternatively: Isocitrate + NADP+ <=> 2-Oxoglutarate + CO2 + NADPH + H+ (R00267, EC 1.1.1.42). Catalysed by isocitrate dehydrogenase: icd.
4. 2-Oxoglutarate + Enzyme N6-(lipoyl)lysine => [Dihydrolipoyllysine-residue succinyltransferase] S-succinyldihydrolipoyllysine. 2-Oxoglutarate + Thiamin diphosphate <=> 3-Carboxy-1-hydroxypropyl-ThPP + CO2 (R00621, EC 1.2.4.2). Catalysed by multifunctional 2-oxoglutarate metabolism enzyme: odhA (CCANI_05325). Then: 3-Carboxy-1-hydroxypropyl-ThPP + Enzyme N6-(lipoyl)lysine <=> [Dihydrolipoyllysine-residue succinyltransferase] S-succinyldihydrolipoyllysine + Thiamin diphosphate (R03316, EC 1.2.4.2). Catalysed by multifunctional 2-oxoglutarate metabolism enzyme: odhA. Alternatively: 2-Oxoglutarate + Enzyme N6-(lipoyl)lysine <=> [Dihydrolipoyllysine-residue succinyltransferase] S-succinyldihydrolipoyllysine + CO2 (R01700, EC 1.2.4.2). Catalysed by multifunctional 2-oxoglutarate metabolism enzyme: odhA.
5. [Dihydrolipoyllysine-residue succinyltransferase] S-succinyldihydrolipoyllysine => Succinyl-CoA + Enzyme N6-(dihydrolipoyl)lysine. Succinyl-CoA + Enzyme N6-(dihydrolipoyl)lysine <=> CoA + [Dihydrolipoyllysine-residue succinyltransferase] S-succinyldihydrolipoyllysine (R02570, EC 2.3.1.61). Catalysed by multifunctional 2-oxoglutarate metabolism enzyme: odhA.
6. Enzyme N6-(dihydrolipoyl)lysine => Enzyme N6-(lipoyl)lysine. Enzyme N6-(dihydrolipoyl)lysine + NAD+ <=> Enzyme N6-(lipoyl)lysine + NADH + H+ (R07618, EC 1.8.1.4). Catalysed by dihydrolipoyl dehydrogenase: lpd (CCANI_00980).
7. Succinyl-CoA <=> Succinate. Succinyl-CoA + Acetate <=> Acetyl-CoA + Succinate (R10343, EC 2.8.3.18). Catalysed by succinyl-CoA:acetate CoA-transferase: cat1 (CCANI_11690).
8. Succinate <=> Fumarate. Quinone + Succinate <=> Hydroquinone + Fumarate (R02164, EC 1.3.5.1). Catalysed by succinate dehydrogenase flavoprotein subunit: frdA (CCANI_00995); succinate dehydrogenase iron-sulfur subunit: frdB (CCANI_01000); succinate dehydrogenase cytochrome b subunit: CCANI_00990.
9. Fumarate <=> (S)-Malate. (S)-Malate <=> Fumarate + H2O (R01082, EC 4.2.1.2). Catalysed by fumarate hydratase, class II: fumC (CCANI_04735).
10. (S)-Malate => Oxaloacetate. (S)-Malate + NAD+ <=> Oxaloacetate + NADH + H+ (R00342, EC 1.1.1.37). Catalysed by malate dehydrogenase: mdh (CCANI_10835). Alternatively: (S)-Malate + Quinone <=> Oxaloacetate + Hydroquinone (R00361, EC 1.1.5.4). Catalysed by malate dehydrogenase (quinone): mqo (CCANI_08855).

## Methylcitrate cycle (module M00982, complete in this genome)
1. Oxaloacetate + Propanoyl-CoA <=> 2-Methylcitrate. 2-Methylcitrate + CoA <=> Propanoyl-CoA + Oxaloacetate + H2O (R00931, EC 2.3.3.5). Catalysed by 2-methylcitrate synthase: prpC2.
2. 2-Methylcitrate => 2-Methyl-trans-aconitate. Reaction R11263. No gene is listed for this step.
3. 2-Methyl-trans-aconitate => (Z)-But-2-ene-1,2,3-tricarboxylate. Reaction R11264. No gene is listed for this step.
- Alternative to steps 2-3: 2-Methylcitrate => (Z)-But-2-ene-1,2,3-tricarboxylate. 2-Methylcitrate <=> (Z)-But-2-ene-1,2,3-tricarboxylate + H2O (R04424, EC 4.2.1.79). Catalysed by 2-methylcitrate dehydratase: prpD (CCANI_02725).
4. (Z)-But-2-ene-1,2,3-tricarboxylate <=> (2S,3R)-3-Hydroxybutane-1,2,3-tricarboxylate. (2S,3R)-3-Hydroxybutane-1,2,3-tricarboxylate <=> (Z)-But-2-ene-1,2,3-tricarboxylate + H2O (R04425, EC 4.2.1.99). Catalysed by aconitate hydratase A / 2-methylisocitrate dehydratase: acn.
5. (2S,3R)-3-Hydroxybutane-1,2,3-tricarboxylate <=> Succinate. (2S,3R)-3-Hydroxybutane-1,2,3-tricarboxylate <=> Pyruvate + Succinate (R00409, EC 4.1.3.30). Catalysed by methylisocitrate lyase: bcpA (CCANI_02730).
6. Succinate <=> Fumarate. Reaction R02164 (frdA, frdB, CCANI_00990), as in step 8 of module M00009.
7. Fumarate <=> (S)-Malate. Reaction R01082 (fumC), as in step 9 of module M00009.
8. (S)-Malate => Oxaloacetate. Reaction R00342 (mdh), as in step 10 of module M00009. Alternatively: Reaction R00361 (mqo), as in step 10 of module M00009.

## Serine biosynthesis, glycerate-3P => serine (module M00020, complete in this genome)
1. 3-Phospho-D-glycerate => 3-Phosphonooxypyruvate. 3-Phospho-D-glycerate + NAD+ <=> 3-Phosphonooxypyruvate + NADH + H+ (R01513, EC 1.1.1.95). Catalysed by D-3-phosphoglycerate dehydrogenase / 2-oxoglutarate reductase: serA (CCANI_06085).
2. 3-Phosphonooxypyruvate => O-Phospho-L-serine. O-Phospho-L-serine + 2-Oxoglutarate <=> 3-Phosphonooxypyruvate + L-Glutamate (R04173, EC 2.6.1.52). Catalysed by phosphoserine aminotransferase: serC (CCANI_03755).
3. O-Phospho-L-serine => L-Serine. O-Phospho-L-serine + H2O <=> L-Serine + Orthophosphate (R00582, EC 3.1.3.3). Catalysed by phosphoserine phosphatase: serB3 (CCANI_11425).

## Propanoyl-CoA metabolism, propanoyl-CoA => succinyl-CoA (module M00741, complete in this genome)
1. Propanoyl-CoA => (S)-Methylmalonyl-CoA. ATP + Propanoyl-CoA + HCO3- <=> ADP + Orthophosphate + (S)-Methylmalonyl-CoA (R01859, EC 6.4.1.3). Catalysed by acetyl-CoA/propionyl-CoA/long-chain acyl-CoA carboxylase, biotin carboxylase, biotin carboxyl carrier protein: accC (CCANI_02745); propionyl-CoA/long-chain acyl-CoA carboxylase carboxyl transferase subunit: accD1 (CCANI_02920), accD2 (CCANI_02925); acyl-CoA carboxylase epsilon subunit: CCANI_02915.
2. (S)-Methylmalonyl-CoA => (R)-Methylmalonyl-CoA. (R)-Methylmalonyl-CoA <=> (S)-Methylmalonyl-CoA (R02765, EC 5.1.99.1). Catalysed by methylmalonyl-CoA/ethylmalonyl-CoA epimerase: CCANI_05760.
3. (R)-Methylmalonyl-CoA <=> Succinyl-CoA (R00833, EC 5.4.99.2). Catalysed by methylmalonyl-CoA mutase: mutB (CCANI_07315), mutA (CCANI_07320).

## Cysteine biosynthesis, serine => cysteine (module M00021, complete in this genome)
1. L-Serine => O-Acetyl-L-serine. L-Serine + Acetyl-CoA <=> O-Acetyl-L-serine + CoA (R00586, EC 2.3.1.30). Catalysed by serine O-acetyltransferase: cysE (CCANI_11595).
2. O-Acetyl-L-serine + Hydrogen sulfide => L-Cysteine. O-Acetyl-L-serine + Hydrogen sulfide <=> L-Cysteine + Acetate (R00897, EC 2.5.1.47). Catalysed by cysteine synthase: cysK1 (CCANI_11590).

## Phosphate acetyltransferase-acetate kinase pathway, acetyl-CoA => acetate (module M00579, complete in this genome)
1. Acetyl-CoA <=> Acetyl phosphate. Acetyl-CoA + Orthophosphate <=> CoA + Acetyl phosphate (R00230, EC 2.3.1.8). Catalysed by phosphate acetyltransferase: pta (CCANI_12590).
2. Acetyl phosphate <=> Acetate. ATP + Acetate <=> ADP + Acetyl phosphate (R00315, EC 2.7.2.1). Catalysed by acetate kinase: ackA (CCANI_12585).

## Reductive pentose phosphate cycle (Calvin cycle) (module M00165, partly present)
1. CO2 + D-Ribulose 1,5-bisphosphate => 3-Phospho-D-glycerate. Reaction R00024. No gene is listed for this step.
2. 3-Phospho-D-glycerate <=> 3-Phospho-D-glyceroyl phosphate. Reaction R01512 (pgk), as in step 7 of module M00001.
3. 3-Phospho-D-glyceroyl phosphate <=> D-Glyceraldehyde 3-phosphate. Reaction R01061 (gap1, gap2), as in step 6 of module M00001.
4. D-Glyceraldehyde 3-phosphate <=> Glycerone phosphate. Reaction R01015 (tpiA), as in step 5 of module M00001.
5. D-Glyceraldehyde 3-phosphate + Glycerone phosphate <=> D-Fructose 1,6-bisphosphate. Reaction R01068 (fba), as in step 4 of module M00001.
6. D-Fructose 1,6-bisphosphate => D-Fructose 6-phosphate. D-Fructose 1,6-bisphosphate + H2O <=> D-Fructose 6-phosphate + Orthophosphate (R00762, EC 3.1.3.11). Catalysed by fructose-1,6-bisphosphatase II: glpX (CCANI_04740).
7. D-Fructose 6-phosphate + D-Glyceraldehyde 3-phosphate <=> D-Erythrose 4-phosphate + D-Xylulose 5-phosphate. Reaction R01067 (tkt), as in step 8 of module M00004.
8. D-Erythrose 4-phosphate + Glycerone phosphate => Sedoheptulose 1,7-bisphosphate. Sedoheptulose 1,7-bisphosphate <=> Glycerone phosphate + D-Erythrose 4-phosphate (R01829, EC 4.1.2.13). Catalysed by fructose-bisphosphate aldolase, class II: fba.
9. From the product of step 7: D-Erythrose 4-phosphate + D-Fructose 6-phosphate <=> Sedoheptulose 7-phosphate + D-Glyceraldehyde 3-phosphate. Reaction R08575 (tal), as in step 7 of module M00004.
10. From the product of step 8: Sedoheptulose 1,7-bisphosphate => Sedoheptulose 7-phosphate. Reaction R01845. No gene is listed for this step.
11. Sedoheptulose 7-phosphate + D-Glyceraldehyde 3-phosphate <=> D-Ribose 5-phosphate + D-Xylulose 5-phosphate. Reaction R01641 (tkt), as in step 6 of module M00004.
12. D-Ribose 5-phosphate <=> D-Ribulose 5-phosphate. Reaction R01056 (rpiB), as in step 5 of module M00004.
13. From the product of step 11: D-Xylulose 5-phosphate <=> D-Ribulose 5-phosphate. Reaction R01529 (rpe), as in step 4 of module M00004.
14. D-Ribulose 5-phosphate => D-Ribulose 1,5-bisphosphate. Reaction R01523. No gene is listed for this step.

## Further reactions
- Acetyl-CoA => Malonyl-CoA. ATP + Acetyl-CoA + HCO3- <=> ADP + Orthophosphate + Malonyl-CoA (R00742, EC 6.4.1.2). Catalysed by acetyl-CoA/propionyl-CoA/long-chain acyl-CoA carboxylase, biotin carboxylase, biotin carboxyl carrier protein: accC.
- Acetoacetyl-CoA <=> Acetyl-CoA. 2 Acetyl-CoA <=> CoA + Acetoacetyl-CoA (R00238, EC 2.3.1.9). Catalysed by acetyl-CoA C-acetyltransferase: CCANI_01585.
- Phosphoenolpyruvate => Oxaloacetate. Orthophosphate + Oxaloacetate <=> H2O + Phosphoenolpyruvate + CO2 (R00345, EC 4.1.1.31). Catalysed by phosphoenolpyruvate carboxylase: ppc (CCANI_07585).
- (2S)-Ethylmalonyl-CoA <=> (2R)-Ethylmalonyl-CoA (R09979, EC 5.1.99.1). Catalysed by methylmalonyl-CoA/ethylmalonyl-CoA epimerase: CCANI_05760.
- Pyruvate => Oxaloacetate. ATP + Pyruvate + HCO3- <=> ADP + Orthophosphate + Oxaloacetate (R00344, EC 6.4.1.1). Catalysed by pyruvate carboxylase: cfiB (CCANI_02715).
- Hydrogen peroxide => Oxygen. 2 Hydrogen peroxide <=> Oxygen + 2 H2O (R00009, EC 1.11.1.6). Catalysed by catalase: katA (CCANI_00670).
- Glycine => L-Serine. 5,10-Methylenetetrahydrofolate + Glycine + H2O <=> Tetrahydrofolate + L-Serine (R00945, EC 2.1.2.1). Catalysed by glycine hydroxymethyltransferase: glyA1 (CCANI_04690).
- Glycine => Ammonia. Glycine + Tetrahydrofolate + NAD+ <=> 5,10-Methylenetetrahydrofolate + Ammonia + CO2 + NADH + H+ (R01221, EC 1.4.1.27). Catalysed by dihydrolipoyl dehydrogenase: lpd.
- (S)-Malate <=> Pyruvate. (S)-Malate + NAD+ <=> Pyruvate + CO2 + NADH + H+ (R00214, EC 1.1.1.38). Catalysed by malate dehydrogenase (oxaloacetate-decarboxylating): CCANI_03775.
- Acetate => Acetyl-CoA. ATP + Acetate + CoA <=> AMP + Diphosphate + Acetyl-CoA (R00235, EC 6.2.1.1). Catalysed by acetyl-CoA synthetase: acsA (CCANI_01605).
- 10-Formyltetrahydrofolate => 5,10-Methenyltetrahydrofolate. 5,10-Methenyltetrahydrofolate + H2O <=> 10-Formyltetrahydrofolate + H+ (R01655, EC 3.5.4.9). Catalysed by methylenetetrahydrofolate dehydrogenase (NADP+) / methenyltetrahydrofolate cyclohydrolase: folD (CCANI_02510).
- 5,10-Methenyltetrahydrofolate => 5,10-Methylenetetrahydrofolate. 5,10-Methylenetetrahydrofolate + NADP+ <=> 5,10-Methenyltetrahydrofolate + NADPH (R01220, EC 1.5.1.5). Catalysed by methylenetetrahydrofolate dehydrogenase (NADP+) / methenyltetrahydrofolate cyclohydrolase: folD.
- 5,10-Methylenetetrahydrofolate => 5-Methyltetrahydrofolate. 5-Methyltetrahydrofolate + NAD+ <=> 5,10-Methylenetetrahydrofolate + NADH + H+ (R07168, EC 1.5.1.54). Catalysed by methylenetetrahydrofolate reductase (NADH): metF (CCANI_09725).
- 3-Oxopropanoate => Acetyl-CoA. 3-Oxopropanoate + CoA + NAD+ <=> Acetyl-CoA + CO2 + NADH + H+ (R00705, EC 1.2.1.18, 1.2.1.27). Catalysed by malonate-semialdehyde dehydrogenase (acetylating) / methylmalonate-semialdehyde dehydrogenase: mmsA (CCANI_05375).
- 3-Oxopropanoate => Acetyl-CoA. 3-Oxopropanoate + CoA + NADP+ <=> Acetyl-CoA + CO2 + NADPH + H+ (R00706, EC 1.2.1.18). Catalysed by malonate-semialdehyde dehydrogenase (acetylating) / methylmalonate-semialdehyde dehydrogenase: mmsA.
- Dihydrolipoylprotein => Lipoylprotein. Dihydrolipoylprotein + NAD+ <=> Lipoylprotein + NADH + H+ (R03815, EC 1.8.1.4). Catalysed by dihydrolipoyl dehydrogenase: lpd.
- D-Ribose 5-phosphate <=> 5-Phospho-alpha-D-ribose 1-diphosphate. ATP + D-Ribose 5-phosphate <=> AMP + 5-Phospho-alpha-D-ribose 1-diphosphate (R01049, EC 2.7.6.1). Catalysed by ribose-phosphate pyrophosphokinase: prs (CCANI_04515).
- Pyruvate => Acetyl-CoA. Pyruvate + CoA + NAD+ <=> Acetyl-CoA + CO2 + NADH + H+ (R00209, EC 1.2.1.104). Catalysed by pyruvate dehydrogenase E1 component: aceE (CCANI_10115); dihydrolipoyl dehydrogenase: lpd; pyruvate dehydrogenase E2 component (dihydrolipoyllysine-residue acetyltransferase): aceF (CCANI_09895).
- 2-Oxoglutarate => Succinyl-CoA. 2-Oxoglutarate + CoA + NAD+ <=> Succinyl-CoA + CO2 + NADH + H+ (R08549, EC 1.2.1.105). Catalysed by dihydrolipoyl dehydrogenase: lpd; multifunctional 2-oxoglutarate metabolism enzyme: odhA.
- alpha-D-Glucose 6-phosphate <=> beta-D-Fructose 6-phosphate (R02740, EC 5.3.1.9). Catalysed by glucose-6-phosphate isomerase: pgi.
- L-Serine => Ammonia + Pyruvate. L-Serine <=> Pyruvate + Ammonia (R00220, EC 4.3.1.19). Catalysed by threonine dehydratase: ilvA (CCANI_09445).
- D-Gluconic acid => 6-Phospho-D-gluconate. ATP + D-Gluconic acid <=> ADP + 6-Phospho-D-gluconate (R01737, EC 2.7.1.12). Catalysed by gluconokinase: gntK (CCANI_01725).

## Modules complete in this genome
- Serine biosynthesis, glycerate-3P => serine (M00020)
- Cysteine biosynthesis, serine => cysteine (M00021)
- Citrate cycle, first carbon oxidation, oxaloacetate => 2-oxoglutarate (M00010)
- Citrate cycle, second carbon oxidation, 2-oxoglutarate => oxaloacetate (M00011)
- Glycolysis, core module involving three-carbon compounds (M00002)
- Pentose phosphate pathway (Pentose phosphate cycle) (M00004)
- PRPP biosynthesis, ribose-5P => PRPP (M00005)
- Pentose phosphate pathway, oxidative phase, glucose-6P => ribulose-5P (M00006)
- Glycolysis (Embden-Meyerhof pathway), glucose => pyruvate (M00001)
- Pentose phosphate pathway, non-oxidative phase, fructose-6P => ribose-5P (M00007)
- Citrate cycle (TCA cycle, Krebs cycle) (M00009)
- Propanoyl-CoA metabolism, propanoyl-CoA => succinyl-CoA (M00741)
- Phosphate acetyltransferase-acetate kinase pathway, acetyl-CoA => acetate (M00579)
- CAM (Crassulacean acid metabolism), dark (M00168)
- Pyruvate oxidation, pyruvate => acetyl-CoA (M00307)
- Methylcitrate cycle (M00982)
